Unassigned in Escherichia coli DEC9C
Subsystem of AGORA2 Escherichia coli DEC9C, a genome-scale metabolic model of Escherichia coli DEC9C, version 2.01. It holds 3 reactions and 6 genes.

1. ATP:(R)-Glycerate 3-Phosphotransferase Ec:2.7.1.31
   ATP + D-glycerate => 3-Phospho-D-glycerate + ADP + H+  (cytosol)
   Genes: (WP_001315307.1 or BD56_RS21225) or (WP_000789751.1 or BD56_RS10740 or BD56_RS15195)

2. Isocitrate:NADP+ Oxidoreductase (Decarboxylating) Ec:1.1.1.42
   Isocitrate + NADP+ <=> oxalatosuccinate(3-) + H+ + NADPH  (cytosol)
   Genes: BD56_RS17195

3. Oxalosuccinate:NADP+ Oxidoreductase (Decarboxylating) Ec:1.1.1.42
   oxalatosuccinate(3-) + H+ => 2-Oxoglutarate + CO2  (cytosol)
   Genes: BD56_RS17195